Path2Models BMID000000140422: Reactions with no subsystem
Organism: Frateuria aurantia (strain ATCC 33424 / DSM 6220 / NBRC 3245 / NCIMB 13370)
20 reactions and 41 genes.

reaction | equation | compartment | EC | gene rule | PMID
MNXR56677_i: succinate:acceptor oxidoreductase | AH2 + fumarate(2-) ⇌ succinate(2-) + an oxidized electron acceptor | intracellular | 1.3.99.1 | Fraau_1643 or Fraau_1644 or Fraau_1645 or Fraau_1646 | -
MNXR15065_i: R02508 | H(+) + succinate(2-) + cystathionine ⇌ L-cysteine zwitterion + O-succinyl-L-homoserinate(1-) | intracellular | 2.5.1.48 | Fraau_1128 | -
MNXR15807_i: O3-acetyl-L-serine:thiosulfate 2-amino-2-carboxyethyltransferase (reducing, L-cysteine-forming) | H(+) + thioredoxin + trioxidosulfanidosulfate(1-) + O-acetyl-L-serine zwitterion ⇌ thioredoxin disulfide + acetate + L-cysteine zwitterion + HSO(3)(-) | intracellular | 2.5.1.47, 2.5.1.49, 4.2.99.8 | Fraau_0392 or Fraau_1126 or Fraau_2978 | -
MNXR1171_i: citrate oxaloacetate-lyase (forming acetate from the pro-S carboxymethyl group of citrate) | citrate ⇌ acetate + oxaloacetate | intracellular | 4.1.3.6 | Fraau_2785 | -
MNXR15891_i: R05062 | prop-2-ynal + pyrroloquinoline quinol(3-) ⇌ prop-2-yn-1-ol + pyrroloquinoline quinone | intracellular | 1.1.2.8, 1.1.99.8 | Fraau_2339 | -
MNXR15207_i: 2-Propyn-1-al:NAD+ oxidoreductase | H2O + prop-2-ynal + NAD(+) ⇌ 2 H(+) + NADH(2-) + propynoate | intracellular | 1.2.1.3 | Fraau_1089 or Fraau_1946 | -
MNXR4132_i: pyruvate:NAD+ 2-oxidoreductase (CoA-acetylating) | CoA + pyruvate + NAD(+) ⇌ NADH(2-) + CO(2) + acetyl-CoA(4-) | intracellular | 1.2.1.-, 1.2.1.51, 1.2.4.1, 1.8.1.4, 2.3.1.12 | Fraau_1140 or Fraau_1141 or Fraau_1142 or Fraau_1674 or Fraau_2586 or Fraau_2587 or Fraau_2588 or Fraau_2589 or Fraau_2684 or Fraau_2685 or Fraau_2698 | -
MNXR48676_i: Acetyl-CoA:carbon-dioxide ligase (ADP-forming) | acetyl-CoA(4-) + Carboxybiotin-carboxyl-carrier protein ⇌ malonyl-CoA(5-) + Holo-[carboxylase] | intracellular | 6.4.1.2 | Fraau_0707 or Fraau_0919 or Fraau_2937 or Fraau_2938 | -
MNXR48675_i: biotin-carboxyl-carrier-protein:carbon-dioxide ligase (ADP-forming) | ATP + bicarbonate + Holo-[carboxylase] ⇌ Carboxybiotin-carboxyl-carrier protein + ADP + phosphate | intracellular | 6.3.4.14 | Fraau_2938 or Fraau_0707 or Fraau_0919 or Fraau_2937 | -
MNXR595_i: 2-Oxoglutarate dehydrogenase complex | CoA + 2-oxoglutarate + NAD(+) ⇌ NADH(2-) + CO(2) + succinyl-CoA(5-) | intracellular | 1.2.1.52, 1.2.4.2, 1.8.1.4, 2.3.1.61 | Fraau_1674 or Fraau_1675 or Fraau_1676 or Fraau_2586 or Fraau_2684 | -
MNXR48458_i: 2-oxoglutarate:[dihydrolipoyllysine-residue succinyltransferase]-lipoyllysine 2-oxidoreductase (decarboxylating, acceptor-succinylating) | 2 H(+) + 2-oxoglutarate + Enzyme N6-(lipoyl)lysine ⇌ CO(2) + [Dihydrolipoyllysine-residue succinyltransferase] S-succinyldihydrolipoyllysine | intracellular | 1.2.4.2 | Fraau_1674 or Fraau_1675 or Fraau_1676 or Fraau_2586 or Fraau_2684 | -
MNXR5662_i: RXN-13158.c | NAD(+) + (2R,3S)-3-isopropylmalate(2-) ⇌ NADH(2-) + CO(2) + 4-methyl-2-oxopentanoate | intracellular | 1.1.1.85 | Fraau_3198 | -
MNXR56370_i: 2-Acetolactate pyruvate-lyase (carboxylating) | pyruvate + 2-Hydroxyethyl-ThPP ⇌ H(+) + 2-acetyllactate + Thiamine diphosphate | intracellular | 2.2.1.6 | Fraau_1250 or Fraau_2640 or Fraau_3200 or Fraau_3201 | -
MNXR4427_i: methanol:hydrogen-peroxide oxidoreductase | 2 H2O + formaldehyde ⇌ methanol + hydrogen peroxide | intracellular | 1.11.1.21, 1.11.1.6, 1.11.1.7 | Fraau_0533 | -
MNXR30608_i: citrate hydroxymutase | isocitrate(3-) ⇌ citrate | intracellular | 4.2.1.3 | Fraau_2377 or Fraau_2378 | -
MNXR55919_i: squalene synthase | H(+) + 2 Farnesyl diphosphate + NADPH ⇌ 2 diphosphate(3-) + squalene + NADP(+) | intracellular | 2.5.1.21 | Fraau_3211 | -
MNXR6217_i: 3-isopropylmalate dehydratase | (2S)-2-isopropylmalate(2-) ⇌ (2R,3S)-3-isopropylmalate(2-) | intracellular | 4.2.1.33 | Fraau_3196 or Fraau_3197 | -
BIOMASS_REACTION | glycine + L-tyrosine zwitterion + L-aspartate(1-) + L-lysinium(1+) + L-threonine zwitterion + L-isoleucine zwitterion + L-leucine zwitterion + L-valine zwitterion + L-argininium(1+) + L-asparagine zwitterion + glutamate(1-) + L-glutamine zwitterion + L-proline + L-histidine zwitterion + L-alanine zwitterion + L-serine + L-cysteine zwitterion + L-methionine zwitterion + L-phenylalanine + L-tryptophan zwitterion + AMP + GMP(3-) + CMP + UMP(2-) + dAMP + dGMP(2-) + dCMP(2-) + dTMP + glycogen + ATP → ADP + phosphate + biomass | biomass | - | - | -
MNXR17319_i: R07465 | 2-iminoacetate + C15815 + L-tyrosine zwitterion ⇌ 4-methyl-5-(2-phosphonatooxyethyl)thiazole(2-) | intracellular | - | Fraau_1517 | -
MNXR17318_i: R07464 | 4-methyl-5-(2-phosphonatooxyethyl)thiazole(2-) ⇌ C15815 + 1-deoxy-D-xylulose 5-phosphate(2-) + L-tyrosine zwitterion | intracellular | - | Fraau_1517 | -

Genes: Fraau_1643, Fraau_1644, Fraau_1645, Fraau_1646, Fraau_2938, Fraau_0707, Fraau_0919, Fraau_2937, Fraau_0392, Fraau_1126, Fraau_2978, Fraau_2339, Fraau_1089, Fraau_1946, Fraau_1250, Fraau_2640, Fraau_3200, Fraau_3201, Fraau_0533, Fraau_1517, Fraau_1128, Fraau_2377, Fraau_2378, Fraau_3211, Fraau_1140, Fraau_1141, Fraau_1142, Fraau_1674, Fraau_2586, Fraau_2587, Fraau_2588, Fraau_2589, Fraau_2684, Fraau_2685, Fraau_2698, Fraau_1675, Fraau_1676, Fraau_2785, Fraau_3198, Fraau_3196, Fraau_3197